2025-01-08_Scott_draft-model-from-KBase_PHB_Michelle (C-CoMP-STC/GEM-mit1002): Pyrimidine metabolism
Organism: an organism or community that the file does not name
49 reactions and 15 genes.
The model file names no subsystems; reactions are grouped by the subsystem or pathway that their identifiers have in BiGG, VMH, KEGG or MetaCyc, so a group may be only a fragment of its pathway.

reaction | equation | compartment | EC | gene rule | PMID
rxn01218_c0: 2'-Deoxycytidine 5'-monophosphate phosphohydrolase | H2O + dCMP -> Phosphate + Deoxycytidine | cytosol | 3.1.3.-, 3.1.3.5 | 684_gene and 686_gene and 685_gene | -
rxn00363_c0: Cytidine-5'-monophosphate phosphohydrolase | H2O + CMP -> Phosphate + Cytidine | cytosol | 3.1.3.91, 3.1.3.5 | 684_gene and 686_gene and 685_gene | -
rxn01705_c0: dCTP:cytidine 5'-phosphotransferase | dCTP + Cytidine <-> CMP + H+ + dCDP | cytosol | 2.7.1.48 | 3386_gene | -
rxn01674_c0: dCTP:uridine 5'-phosphotransferase | Uridine + dCTP <-> H+ + UMP + dCDP | cytosol | 2.7.1.48 | 3386_gene | -
rxn01129_c0: dATP:uridine 5'-phosphotransferase | dATP + Uridine <-> H+ + UMP + dADP | cytosol | 2.7.1.48 | 3386_gene | -
rxn00708_c0: Uridine 5'-monophosphate phosphohydrolase | H2O + UMP -> Phosphate + Uridine | cytosol | 3.1.3.5 | 684_gene and 686_gene and 685_gene | -
rxn01516_c0: dTTP:uridine 5'-phosphotransferase | Uridine + TTP -> H+ + UMP + dTDP | cytosol | 2.7.1.48 | 3386_gene | -
rxn01370_c0: dGTP:uridine 5'-phosphotransferase | dGTP + Uridine <-> H+ + UMP + dGDP | cytosol | 2.7.1.48 | 3386_gene | -
rxn00119_c0: ATP:UMP phosphotransferase | ATP + H+ + UMP <-> ADP + UDP | cytosol | 2.7.4.14, 2.7.4.4, 2.7.4.22 | 980_gene | -
rxn01679_c0: dUTP:uridine 5'-phosphotransferase | Uridine + dUTP <-> H+ + UMP + dUDP | cytosol | 2.7.1.48 | 3386_gene | -
rxn00715_c0: ITP:uridine 5'-phosphotransferase | ITP + Uridine <-> H+ + IDP + UMP | cytosol | 2.7.1.48 | 3386_gene | -
rxn00707_c0: ITP:cytidine 5'-phosphotransferase | ITP + Cytidine <-> CMP + H+ + IDP | cytosol | 2.7.1.48 | 3386_gene | -
rxn01706_c0: dUTP:cytidine 5'-phosphotransferase | dUTP + Cytidine <-> CMP + H+ + dUDP | cytosol | 2.7.1.48 | 3386_gene | -
rxn01517_c0: ATP:dUMP phosphotransferase | ATP + H+ + dUMP <-> ADP + dUDP | cytosol | 2.7.4.9, 2.7.4.4 | 1669_gene | -
rxn01510_c0: dGTP:cytidine 5'-phosphotransferase | dGTP + Cytidine <-> CMP + H+ + dGDP | cytosol | 2.7.1.48 | 3386_gene | -
rxn01513_c0: ATP:dTMP phosphotransferase | ATP + H+ + dTMP <-> ADP + dTDP | cytosol | 2.7.4.13, 2.7.4.9, 2.7.4.12 | 1669_gene | -
rxn00712_c0: UTP:uridine 5'-phosphotransferase | UTP + Uridine -> UDP + H+ + UMP | cytosol | 2.7.1.48 | 3386_gene | -
rxn00713_c0: GTP:uridine 5'-phosphotransferase | GTP + Uridine -> GDP + H+ + UMP | cytosol | 2.7.1.48 | 3386_gene | -
rxn00709_c0: ATP:uridine 5'-phosphotransferase | ATP + Uridine -> ADP + H+ + UMP | cytosol | 2.7.1.48 | 3386_gene | -
rxn01366_c0: Uridine:phosphate alpha-D-ribosyltransferase | Phosphate + Uridine -> Uracil + Ribose 1-phosphate | cytosol | 2.4.2.2, 2.4.2.3 | - | -
rxn00797_c0: Uridine ribohydrolase | H2O + Uridine -> Uracil + D-Ribose | cytosol | 3.2.2.3, 3.2.2.8 | - | -
rxn01128_c0: dATP:cytidine 5'-phosphotransferase | dATP + Cytidine <-> CMP + H+ + dADP | cytosol | 2.7.1.48 | 3386_gene | -
rxn00369_c0: GTP:cytidine 5'-phosphotransferase | GTP + Cytidine -> GDP + CMP + H+ | cytosol | 2.7.1.-, 2.7.1.48 | 3386_gene | -
rxn01515_c0: dTTP:cytidine 5'-phosphotransferase | TTP + Cytidine -> CMP + H+ + dTDP | cytosol | 2.7.1.48 | 3386_gene | -
rxn00365_c0: ATP:cytidine 5'-phosphotransferase | ATP + Cytidine -> ADP + CMP + H+ | cytosol | 2.7.1.213, 2.7.1.-, 2.7.1.48 | 3386_gene | -
rxn00368_c0: UTP:cytidine 5'-phosphotransferase | UTP + Cytidine -> UDP + CMP + H+ | cytosol | 2.7.1.48 | 3386_gene | -
rxn00366_c0: CDP phosphohydrolase | H2O + CDP -> Phosphate + CMP + 2 H+ | cytosol | 3.6.1.5, 3.6.1.6 | 476_gene | -
rxn00714_c0: P1,P4-bis(5'-uridyl)-tetraphosphate uridylohydrolase | H2O + UppppU -> UTP + H+ + UMP | cytosol | 3.6.1.17 | 723_gene | -
rxn00463_c0: Uridine triphosphate pyrophosphohydrolase | H2O + UTP -> PPi + 2 H+ + UMP | cytosol | 3.6.1.19, 3.6.1.8 | 775_gene | -
rxn00116_c0: UDP phosphohydrolase | H2O + UDP -> Phosphate + 2 H+ + UMP | cytosol | 3.6.1.5, 3.6.1.6 | 476_gene | -
rxn00414_c0: hydrogen-carbonate:L-glutamine amido-ligase (ADP-forming, carbamate-phosphorylating) | H2O + 2 ATP + L-Glutamine + H2CO3 -> 2 ADP + Phosphate + L-Glutamate + 2 H+ + Carbamoylphosphate | cytosol | 6.3.5.5 | 1413_gene and 1414_gene | -
rxn06076_c0: 2'-Deoxycytidine diphosphate:oxidized-thioredoxin 2'-oxidoreductase | CDP + trdrd -> H2O + dCDP + trdox | cytosol | 1.17.4.1 | 2111_gene and 2110_gene | -
rxn06075_c0: 2'-Deoxyuridine 5'-diphosphate:oxidized-thioredoxin 2'-oxidoreductase | UDP + trdrd -> H2O + dUDP + trdox | cytosol | 1.17.4.1 | 2111_gene and 2110_gene | -
rxn00367_c0: CTP diphosphohydrolase (diphosphate-forming) | H2O + CTP -> PPi + CMP + 2 H+ | cytosol | 3.6.1.65, 3.6.1.-, 3.6.1.8 | 775_gene | -
rxn16149_c0: 3-hydroxypropionate:NADP+ oxidoreductase | NADP + Hydracrylic acid -> NADPH + H+ + 3-Oxopropanoate | cytosol | 1.1.1.-, 1.1.1.298 | - | -
rxn00719_c0: 5,6-Dihydrouracil:NAD+ oxidoreductase | NAD + Hydrouracil -> NADH + H+ + Uracil | cytosol | 1.3.1.1 | - | -
rxn16794_c0: (Z)-3-ureidoacrylate-peracid amidohydrolase | H2O + (2Z)-3-(carbamoylamino)prop-2-eneperoxoic acid -> H+ + Carbamate + (2Z)-3-aminoprop-2-eneperoxoic acid | cytosol | 3.5.1.-, 3.5.1.110 | - | -
rxn16828_c0: R09982 | (2Z)-3-aminoprop-2-eneperoxoic acid -> (2Z)-3-aminoprop-2-enoate | cytosol | - | - | -
rxn16829_c0: R09983 | H2O + H+ + (2Z)-3-aminoprop-2-enoate -> NH3 + 3-Oxopropanoate | cytosol | 3.5.1.- | - | -
rxn00717_c0: Cytosine aminohydrolase | H2O + H+ + Cytosine -> NH3 + Uracil | cytosol | 3.5.4.1 | - | -
rxn00654_c0: N-Carbamoyl-beta-alanine amidohydrolase | H2O + 2 H+ + 3-Ureidopropanoate -> CO2 + NH3 + beta-Alanine | cytosol | 3.5.1.6 | - | -
rxn00720_c0: 5,6-Dihydrouracil:NADP+ oxidoreductase | NADP + Hydrouracil -> NADPH + H+ + Uracil | cytosol | 1.3.1.2 | - | -
rxn01518_c0: ATP:deoxyuridine 5'-phosphotransferase | ATP + Deoxyuridine -> ADP + H+ + dUMP | cytosol | 2.7.1.21 | 2788_gene | -
rxn01521_c0: 2'-Deoxyuridine 5'-monophosphate phosphohydrolase | H2O + dUMP -> Phosphate + Deoxyuridine | cytosol | 3.1.3.5 | 684_gene and 686_gene and 685_gene | -
rxn01520_c0: 5,10-Methylenetetrahydrofolate:dUMP C-methyltransferase | 5-10-Methylenetetrahydrofolate + dUMP -> dTMP + Dihydrofolate | cytosol | 2.1.1.45 | 631_gene | -
rxn01145_c0: Thymidylate 5'-phosphohydrolase | H2O + dTMP -> Phosphate + Thymidine | cytosol | 3.1.3.35, 3.1.3.5 | 684_gene and 686_gene and 685_gene | -
rxn01143_c0: ATP:thymidine 5'-phosphotransferase | ATP + Thymidine -> ADP + H+ + dTMP | cytosol | 2.7.1.21 | 2788_gene | -
rxn01146_c0: thymidine:phosphate deoxy-alpha-D-ribosyltransferase | Phosphate + Thymidine -> Thymine + deoxyribose-1-phosphate | cytosol | 2.4.2.2, 2.4.2.4 | - | -
rxn37797_c0: RXN-8850 | NADPH + H+ + 5-10-Methylenetetrahydrofolate + dUMP -> NADP + Tetrahydrofolate + dTMP | cytosol | 2.1.1.148 | - | -